One subsystem of gimme_rna_output (diCenzo-GC/Tn-Core), a genome-scale metabolic model of an organism or community that the file does not name: 18 reactions and 24 genes.
The model file names no subsystems; reactions are grouped by the subsystem or pathway that their identifiers have in BiGG, VMH, KEGG or MetaCyc, so a group may be only a fragment of its pathway.

1. 2-Phospho-D-glycerate hydro-lyase, EC 4.2.1.11
   2-Phospho-D-glycerate <-> H2O + Phosphoenolpyruvate  (cytosol)
   Genes: smc01028
   Note: PROTEIN_ASSOCIATION:eno;KEGG_RID:R00658;PROTEIN_CLASS:4.2.1.11

2. ATP:pyruvate O2-phosphotransferase, EC 2.7.1.40
   ATP + Pyruvate <-> ADP + Phosphoenolpyruvate  (cytosol)
   Genes: smc04005
   Note: PROTEIN_ASSOCIATION:pykA;KEGG_RID:R00200;PROTEIN_CLASS:2.7.1.40

3. alpha-D-Glucose 1-phosphate 1,6-phosphomutase, EC 5.4.2.2, 5.4.2.5
   Glucose-1-phosphate <-> D-glucose-6-phosphate  (cytosol)
   Genes: smc03925
   Note: PROTEIN_ASSOCIATION:pgm;KEGG_RID:R00959;PROTEIN_CLASS:5.4.2.2

4. alpha-D-Glucose 6-phosphate ketol-isomerase, EC 5.1.3.15, 5.3.1.9
   D-glucose-6-phosphate <-> beta-D-Glucose 6-phosphate  (cytosol)
   Genes: smc02163
   Note: PROTEIN_ASSOCIATION:pgi;KEGG_RID:R02739;PROTEIN_CLASS:5.1.3.15

5. beta-D-Glucose 6-phosphate ketol-isomerase, EC 5.3.1.9
   beta-D-Glucose 6-phosphate <-> D-fructose-6-phosphate  (cytosol)
   Genes: smc02163
   Note: PROTEIN_ASSOCIATION:pgi;KEGG_RID:R03321;PROTEIN_CLASS:5.3.1.9

6. ATP:D-glucose 6-phosphotransferase, EC 2.7.1.1, 2.7.1.2
   ATP + beta-D-Glucose <-> ADP + beta-D-Glucose 6-phosphate  (cytosol)
   Genes: smc02835
   Note: PROTEIN_ASSOCIATION:glk;KEGG_RID:R01600;PROTEIN_CLASS:2.7.1.1

7. alpha-D-Glucose 1-epimerase, EC 5.1.3.3
   D-Glucose -> beta-D-Glucose  (cytosol)
   Genes: smc03798
   Note: PROTEIN_ASSOCIATION:galM;KEGG_RID:R01602;PROTEIN_CLASS:5.1.3.3 Closed in the default model.

8. Acetaldehyde:NAD+ oxidoreductase, EC 1.2.1.3, 1.2.1.5
   Acetaldehyde + H2O + NAD -> 2 H+ + Acetate + NADH  (cytosol)
   Genes: sma0796 or sma0220
   Note: PROTEIN_ASSOCIATION:(sma0796 or sma0220);KEGG_RID:R00710;PROTEIN_CLASS:1.2.1.3 Closed in the default model.

9. Acetate:CoA ligase (AMP-forming), EC 6.2.1.1
   H+ + ATP + Acetate + CoA <-> Acetyl-CoA + PPi + AMP  (cytosol)
   Genes: smc04093 or smc04095 or smc00741
   Note: PROTEIN_ASSOCIATION:(acsA1 or smc04095 or smc00741);KEGG_RID:R00235;PROTEIN_CLASS:6.2.1.1

10. acetyl-CoA:enzyme N6-(dihydrolipoyl)lysine S-acetyltransferase, EC 2.3.1.12
   Acetyl-CoA + Dihydrolipoamide <-> CoA + S-Acetyldihydrolipoamide  (cytosol)
   Genes: smc01032
   Note: PROTEIN_ASSOCIATION:pdhB;KEGG_RID:R02569;PROTEIN_CLASS:2.3.1.12

11. 2-(alpha-Hydroxyethyl)thiamine diphosphate:lipoamide, EC 1.2.4.1
   Lipoamide + 2-Hydroxyethyl-ThPP <-> TPP + S-Acetyldihydrolipoamide  (cytosol)
   Genes: smc01031 and smc01030
   Note: PROTEIN_ASSOCIATION:(pdhAb and pdhAa);KEGG_RID:R03270;PROTEIN_CLASS:1.2.4.1

12. pyruvate:thiamin diphosphate acetaldehydetransferase, EC 1.2.4.1, 2.2.1.6, 4.1.1.1
   H+ + Pyruvate + TPP -> CO2 + 2-Hydroxyethyl-ThPP  (cytosol)
   Genes: (smc01431 and smc01430) or (smc01031 and smc01030)
   Note: PROTEIN_ASSOCIATION:((ilvI and ilvH) or (pdhAb and pdhAa));KEGG_RID:R00014;PROTEIN_CLASS:2.2.1.6

13. 2-Phospho-D-glycerate 2,3-phosphomutase, EC 5.4.2.1, 5.4.2.11, 5.4.2.12
   2-Phospho-D-glycerate <-> 3-Phosphoglycerate  (cytosol)
   Genes: smc02838 or smc00006 or sma0527
   Note: PROTEIN_ASSOCIATION:(gpmA or gpmB or sma0527);KEGG_RID:R01518;PROTEIN_CLASS:5.4.2.4

14. ATP:3-phospho-D-glycerate 1-phosphotransferase, EC 2.7.2.3
   H+ + ATP + 3-Phosphoglycerate -> ADP + 1,3-Bisphospho-D-glycerate  (cytosol)
   Genes: smc03981
   Note: PROTEIN_ASSOCIATION:pgk;KEGG_RID:R01512;PROTEIN_CLASS:2.7.2.3 Closed in the default model.

15. D-Glyceraldehyde-3-phosphate:NADP+ oxidoreductase(phosphorylating), EC 1.2.1.13, 1.2.1.59
   NADPH + 1,3-Bisphospho-D-glycerate -> NADP + Phosphate + Glyceraldehyde3-phosphate  (cytosol)
   Genes: smc03979
   Note: PROTEIN_ASSOCIATION:gap;KEGG_RID:R01063;PROTEIN_CLASS:1.2.1.13

16. D-Glyceraldehyde-3-phosphate:NAD+ oxidoreductase(phosphorylating), EC 1.2.1.12, 1.2.1.59
   NAD + Phosphate + Glyceraldehyde3-phosphate <-> NADH + 1,3-Bisphospho-D-glycerate  (cytosol)
   Genes: smc03979
   Note: PROTEIN_ASSOCIATION:gap;KEGG_RID:R01061;PROTEIN_CLASS:1.2.1.13

17. D-Glyceraldehyde-3-phosphate ketol-isomerase, EC 5.3.1.1
   Glyceraldehyde3-phosphate <-> Glycerone-phosphate  (cytosol)
   Genes: smc01614 or smc01023
   Note: PROTEIN_ASSOCIATION:(tpiB or tpiA);KEGG_RID:R01015;PROTEIN_CLASS:5.3.1.1

18. ATP:oxaloacetate carboxy-lyase (transphosphorylating), EC 4.1.1.49
   H+ + ATP + Oxaloacetate -> ADP + CO2 + Phosphoenolpyruvate  (cytosol)
   Genes: smc02562
   Note: PROTEIN_ASSOCIATION:pckA;KEGG_RID:R00341;PROTEIN_CLASS:4.1.1.49 Closed in the default model.

Subsystem: Glycolysis / Gluconeogenesis